One subsystem of Lactobacillus plantarum strain Nizo2776 (Tjmoutinho/Lactobacillus), a genome-scale metabolic model of Lactiplantibacillus plantarum: 7 reactions and 6 genes.
The model file names no subsystems; reactions are grouped by the subsystem or pathway that their identifiers have in BiGG, VMH, KEGG or MetaCyc, so a group may be only a fragment of its pathway.

- NAD + Glycerate <-> NADH + H+ + Tartronate semialdehyde in the cytosol. (R)-Glycerate:NAD+ oxidoreductase (EC 1.1.1.60), encoded by 1590_._210_._peg_._2496 or 1590_._210_._peg_._2496.
- NADP + Glycerate <-> NADPH + H+ + Tartronate semialdehyde in the cytosol. (R)-Glycerate:NADP+ oxidoreductase (EC 1.1.1.60), encoded by 1590_._210_._peg_._2496 or 1590_._210_._peg_._2496.
- Tartrate -> H2O + Oxaloacetate in the cytosol. (R,R)-tartrate hydro-lyase (oxaloacetate-forming) (EC 4.2.1.32), encoded by 1590_._210_._peg_._1610 or 1590_._210_._peg_._1609.
- NADP + Glycolate <-> NADPH + Glyoxalate + H+ in the cytosol. Glycolate:NADP+ oxidoreductase (EC 1.1.1.26, 1.1.1.79), encoded by 1590_._210_._peg_._676 and 1590_._210_._peg_._676.
- NAD + Glycolate <-> NADH + Glyoxalate + H+ in the cytosol. Glycolate:NAD+ oxidoreductase (EC 1.1.1.26, 1.1.1.29, 1.1.99.14), encoded by (1590_._210_._peg_._676 and 1590_._210_._peg_._676) or 1590_._210_._peg_._676.
- NAD + Glycine + Tetrahydrofolate <-> NADH + CO2 + NH3 + 5-10-Methylenetetrahydrofolate in the cytosol. glycine synthase (EC 1.4.4.2, 1.8.1.4, 2.1.2.10), encoded by 1590_._210_._peg_._3081.
- H+ + Hydroxypyruvate <-> CO2 + Glycolaldehyde in the cytosol. hydroxypyruvate carboxy-lyase (glycolaldehyde-forming) (EC 4.1.1.40), encoded by 1590_._210_._peg_._861.

Genes: 1590_._210_._peg_._2496, 1590_._210_._peg_._1610, 1590_._210_._peg_._1609, 1590_._210_._peg_._676, 1590_._210_._peg_._3081, 1590_._210_._peg_._861

Subsystem: Glyoxylate and dicarboxylate metabolism